reductive monocarboxylic acid cycle in an organism or community that the file does not name
Subsystem of MGYG000309618.gff (ParkinsonLab/ChickenGIT_modeling), a genome-scale metabolic model of an organism or community that the file does not name. It holds 3 reactions and 1 gene.

1. propanoyl-CoA:formate C-propanoyltransferase (rxn04794_c0), EC 2.3.1.54
   CoA + 2-Oxobutyrate -> Formate + Propionyl-CoA  (cytosol)
   Genes: MGYG000309618_2_90990_88771
   KEGG R06987; MetaNetX MNXR102135

2. Acetyl-CoA:formate C-acetyltransferase (rxn00157_c0), EC 2.3.1.54
   Pyruvate + CoA -> Acetyl-CoA + Formate  (cytosol)
   Genes: MGYG000309618_2_90990_88771
   KEGG R00212; MetaNetX MNXR102514

3. pyruvate ferredoxin oxidoreductase (rxn05938_c0), EC 1.2.7.1
   H+ + Acetyl-CoA + CO2 + 2 Reducedferredoxin <-> Pyruvate + CoA + 2 Oxidizedferredoxin  (cytosol)